Fatty Acid  Biosynthesis in Klebsiella pneumoniae strain KP5649
Subsystem of iYL1228 strain model KP5649, a genome-scale metabolic model of Klebsiella pneumoniae strain KP5649. It holds 15 reactions and 3 genes.

reaction | equation | compartment | EC | gene rule | PMID
12DGR120tipp: 1,2 diacylglycerol transport via flipping (periplasm to cytoplasm, n-C12:0) | 1,2-Diacyl-sn-glycerol (didodecanoyl, n-C12:0) [periplasm] -> 1,2-Diacyl-sn-glycerol (didodecanoyl, n-C12:0) [cytosol] | several | - | - | -
12DGR140tipp: 1,2 diacylglycerol transport via flipping (periplasm to cytoplasm, n-C14:0) | 1,2-Diacyl-sn-glycerol (ditetradecanoyl, n-C14:0) [periplasm] -> 1,2-Diacyl-sn-glycerol (ditetradecanoyl, n-C14:0) [cytosol] | several | - | - | -
12DGR141tipp: 1,2 diacylglycerol transport via flipping (periplasm to cytoplasm, n-C14:1) | 1,2-Diacyl-sn-glycerol (ditetradec-7-enoyl, n-C14:1) [periplasm] -> 1,2-Diacyl-sn-glycerol (ditetradec-7-enoyl, n-C14:1) [cytosol] | several | - | - | -
12DGR160tipp: 1,2 diacylglycerol transport via flipping (periplasm to cytoplasm, n-C16:0) | 1,2-Diacyl-sn-glycerol (dihexadecanoyl, n-C16:0) [periplasm] -> 1,2-Diacyl-sn-glycerol (dihexadecanoyl, n-C16:0) [cytosol] | several | - | - | -
12DGR161tipp: 1,2 diacylglycerol transport via flipping (periplasm to cytoplasm, n-C16:1) | 1,2-Diacyl-sn-glycerol (dihexadec-9-enoyl, n-C16:1) [periplasm] -> 1,2-Diacyl-sn-glycerol (dihexadec-9-enoyl, n-C16:1) [cytosol] | several | - | - | -
12DGR180tipp: 1,2 diacylglycerol transport via flipping (periplasm to cytoplasm, n-C18:0) | 1,2-Diacyl-sn-glycerol (dioctadecanoyl, n-C18:0) [periplasm] -> 1,2-Diacyl-sn-glycerol (dioctadecanoyl, n-C18:0) [cytosol] | several | - | - | -
12DGR181tipp: 1,2 diacylglycerol transport via flipping (periplasm to cytoplasm, n-C18:1) | 1,2-Diacyl-sn-glycerol (dioctadec-11-enoyl, n-C18:1) [periplasm] -> 1,2-Diacyl-sn-glycerol (dioctadec-11-enoyl, n-C18:1) [cytosol] | several | - | - | -
ACACT1r: Acetyl-CoA C-acetyltransferase | 2 Acetyl-CoA <-> Acetoacetyl-CoA + CoA | cytosol | 2.3.1.9 | yqeF or KPN_01540 or KPN_02055 | -
CLPNH120pp: Cardiolipin hydrolase (periplasm, n-C12:0) | Cardiolipin (tetradodecanoyl, n-C12:0) + H2O -> H+ + 1,2-didodecanoyl-sn-glycerol 3-phosphate + Phosphatidylglycerol (didodecanoyl, n-C12:0) | periplasm | - | - | -
CLPNH140pp: Cardiolipin hydrolase (periplasm, n-C14:0) | Cardiolipin (tetratetradecanoyl, n-C14:0) + H2O -> H+ + 1,2-ditetradecanoyl-sn-glycerol 3-phosphate + Phosphatidylglycerol (ditetradecanoyl, n-C14:0) | periplasm | - | - | -
CLPNH141pp: Cardiolipin hydrolase (periplasm, n-C14:1) | Cardiolipin (tetratetradec-7-enoyl, n-C14:1) + H2O -> H+ + 1,2-ditetradec-7-enoyl-sn-glycerol 3-phosphate + Phosphatidylglycerol (ditetradec-7-enoyl, n-C14:1) | periplasm | - | - | -
CLPNH160pp: Cardiolipin hydrolase (periplasm, n-C16:0) | Cardiolipin (tetrahexadecanoyl, n-C16:0) + H2O -> H+ + 1,2-dihexadecanoyl-sn-glycerol 3-phosphate + Phosphatidylglycerol (dihexadecanoyl, n-C16:0) | periplasm | - | - | -
CLPNH161pp: Cardiolipin hydrolase (periplasm, n-C16:1) | Cardiolipin (tetrahexadec-9-enoyl, n-C16:1) + H2O -> H+ + 1,2-dihexadec-9-enoyl-sn-glycerol 3-phosphate + Phosphatidylglycerol (dihexadec-9-enoyl, n-C16:1) | periplasm | - | - | -
CLPNH180pp: Cardiolipin hydrolase (periplasm, n-C18:0) | Cardiolipin (tetraoctadecanoyl, n-C18:0) + H2O -> H+ + 1,2-dioctadecanoyl-sn-glycerol 3-phosphate + Phosphatidylglycerol (dioctadecanoyl, n-C18:0) | periplasm | - | - | -
CLPNH181pp: Cardiolipin hydrolase (periplasm, n-C18:1) | Cardiolipin (tetraoctadec-11-enoyl, n-C18:1) + H2O -> H+ + 1,2-dioctadec-11-enoyl-sn-glycerol 3-phosphate + Phosphatidylglycerol (dioctadec-11-enoyl, n-C18:1) | periplasm | - | - | -